Lipoic acid metabolism in Bacillus thuringiensis serovar thuringiensis str. IS5056
Subsystem of Path2Models BMID000000142740, a genome-scale metabolic model of Bacillus thuringiensis serovar thuringiensis str. IS5056. It holds 4 reactions and 3 genes.
The model assigns no subsystems; reactions are grouped by the KEGG pathway of their KEGG reaction, so a group may be only a fragment of its pathway. Arrows are two-way because the pipeline did not curate directions.

- 2 5'-deoxyadenosine + 2 L-methionine zwitterion + Lipoyl-[acp] <=> 2 S-adenosyl-L-methionine + 2 a sulfur acceptor + octanoyl-[acyl-carrier protein] in the intracellular. octanoyl-[acp]:sulfur sulfurtransferase (EC 2.8.1.8), encoded by H175_ch5114.
- 2 5'-deoxyadenosine + 2 L-methionine zwitterion + a [lipoyl-carrier protein] N6-lipoyl-L-lysine <=> 2 S-adenosyl-L-methionine + Protein N6-(octanoyl)lysine + 2 a sulfur acceptor in the intracellular. protein N6-(octanoyl)lysine:sulfur sulfurtransferase (EC 2.8.1.8), encoded by H175_ch5114.
- AMP + a [lipoyl-carrier protein] N6-lipoyl-L-lysine <=> lipoyl-AMP(1-) + apoprotein in the intracellular. R07771 (EC 2.7.7.63), encoded by H175_ch1053 or H175_ch4291.
- H(+) + lipoate + ATP <=> diphosphate(3-) + lipoyl-AMP(1-) in the intracellular. ATP:lipoate adenylyltransferase (EC 2.7.7.63), encoded by H175_ch1053 or H175_ch4291.

Genes: H175_ch5114, H175_ch1053, H175_ch4291